One subsystem of Shigella dysenteriae Sd197_GCF_000012005.1.seed (wupeng1998/PEAR), a genome-scale metabolic model of Shigella dysenteriae Sd197: 9 reactions and 7 genes.
The model file names no subsystems; reactions are grouped by the subsystem or pathway that their identifiers have in BiGG, VMH, KEGG or MetaCyc, so a group may be only a fragment of its pathway.

reaction | equation | compartment | EC | gene rule | PMID
ATP:4-amino-5-hydroxymethyl-2-methylpyrimidine 5-phosphotransferase | ATP + Toxopyrimidine -> ADP + H+ + 4-Amino-5-phosphomethyl-2-methylpyrimidine | cytosol | 2.7.1.49 | WP_000822303.1 | -
ATP:4-amino-2-methyl-5-phosphomethylpyrimidine phosphotransferase | ATP + H+ + 4-Amino-5-phosphomethyl-2-methylpyrimidine -> ADP + 4-Amino-2-methyl-5-diphosphomethylpyrimidine | cytosol | 2.7.4.7 | WP_000822303.1 | -
2-methyl-4-amino-5-hydroxymethylpyrimidine-diphosphate:4-methyl-5-(2-phosphoethyl)-thiazole 2-methyl-4-aminopyridine-5-methenyltransferase | 4-Methyl-5--2-phosphoethyl-thiazole + 4-Amino-2-methyl-5-diphosphomethylpyrimidine -> PPi + Thiamine phosphate | cytosol | 2.5.1.3 | WP_000284604.1 | -
ATP:thiamin-phosphate phosphotransferase | ATP + H+ + Thiamine phosphate -> ADP + TPP | cytosol | 2.7.4.16 | WP_000742105.1 | -
thiamine-phosphate diphosphorylase | 2 H+ + 4-Amino-2-methyl-5-diphosphomethylpyrimidine + 2-(2-Carboxy-4-methylthiazol-5-yl)ethyl phosphate -> CO2 + PPi + Thiamine phosphate | cytosol | 2.5.1.3 | WP_000284604.1 | -
thiC (gene name) | S-Adenosyl-L-methionine + AIR <-> Formate + L-Methionine + H+ + CO + 4-Amino-5-phosphomethyl-2-methylpyrimidine + 5'-Deoxyadenosine | cytosol | 4.1.99.17 | WP_001276934.1 | -
1-Deoxy-D-xylulose-5-phosphate pyruvate-lyase (carboxylating) | Pyruvate + H+ + Glyceraldehyde3-phosphate -> CO2 + 1-deoxy-D-xylulose5-phosphate | cytosol | 2.2.1.7 | WP_000006826.1 | -
ATP:4-methyl-5-(2-hydroxyethyl)-thiazole 2-phosphotransferase | ATP + 4-Methyl-5--2-hydroxyethyl-thiazole -> ADP + H+ + 4-Methyl-5--2-phosphoethyl-thiazole | cytosol | 2.7.1.50 | WP_001195629.1 | -
ATP:thiamine phosphotransferase | ATP + Thiamin -> ADP + H+ + Thiamine phosphate | cytosol | 2.7.1.89 | WP_001116572.1 | -

Genes: WP_000284604.1, WP_000822303.1, WP_000006826.1, WP_001195629.1, WP_000742105.1, WP_001116572.1, WP_001276934.1

Subsystem: Thiamine metabolism